Model Exported from COBRA Toolbox (emilpaulitz/PCM): MetaCyc:L-serine biosynthesis I
Organism: an organism or community that the file does not name
11 reactions and 6 genes.

1. O-phospho-L-serine phosphohydrolase, EC 3.1.3.3
   H2O, water + O-Phosphoserine + 4.28153 prot_G00286 -> Orthophosphate + Serine  (chloroplast)
   Genes: ATTul_0_1G27350

2. 3-Phospho-D-glycerate:NAD+ 2-oxidoreductase, EC 1.1.1.95
   3-Phosphoglycerate + Nicotinamide adenine dinucleotide + 0.103971 prot_G00072 -> Nicotinamide adenine dinucleotide - reduced + H+, proton + 3-Phosphohydroxypyruvate  (chloroplast)
   Genes: ATTul_0_1G26490

3. 3-Phospho-D-glycerate:NAD+ 2-oxidoreductase (reversible), EC 1.1.1.95
   Nicotinamide adenine dinucleotide - reduced + H+, proton + 3-Phosphohydroxypyruvate + 0.00622726 prot_G00072 -> 3-Phosphoglycerate + Nicotinamide adenine dinucleotide  (chloroplast)
   Genes: ATTul_0_1G26490

4. 3-Phospho-D-glycerate:NAD+ 2-oxidoreductase, EC 1.1.1.95
   3-Phosphoglycerate + Nicotinamide adenine dinucleotide + 0.0970602 prot_G00728 -> Nicotinamide adenine dinucleotide - reduced + H+, proton + 3-Phosphohydroxypyruvate  (chloroplast)
   Genes: ATTul_0_3G28630

5. 3-Phospho-D-glycerate:NAD+ 2-oxidoreductase (reversible), EC 1.1.1.95
   Nicotinamide adenine dinucleotide - reduced + H+, proton + 3-Phosphohydroxypyruvate + 0.00581336 prot_G00728 -> 3-Phosphoglycerate + Nicotinamide adenine dinucleotide  (chloroplast)
   Genes: ATTul_0_3G28630

6. 3-Phospho-D-glycerate:NAD+ 2-oxidoreductase, EC 1.1.1.95
   3-Phosphoglycerate + Nicotinamide adenine dinucleotide + 0.0987901 prot_G01048 -> Nicotinamide adenine dinucleotide - reduced + H+, proton + 3-Phosphohydroxypyruvate  (chloroplast)
   Genes: ATTul_0_4G41770

7. 3-Phospho-D-glycerate:NAD+ 2-oxidoreductase (reversible), EC 1.1.1.95
   Nicotinamide adenine dinucleotide - reduced + H+, proton + 3-Phosphohydroxypyruvate + 0.00591697 prot_G01048 -> 3-Phosphoglycerate + Nicotinamide adenine dinucleotide  (chloroplast)
   Genes: ATTul_0_4G41770

8. 3-Phosphoserine:2-oxoglutarate aminotransferase (reversible), EC 2.6.1.52
   Glutamate + 3-Phosphohydroxypyruvate + 0.748182 prot_G00516 -> alpha-Ketoglutarate, 2-Oxoglutarate + O-Phosphoserine  (chloroplast)
   Genes: ATTul_0_2G17810

9. 3-Phosphoserine:2-oxoglutarate aminotransferase, EC 2.6.1.52
   alpha-Ketoglutarate, 2-Oxoglutarate + O-Phosphoserine + 0.748182 prot_G00516 -> Glutamate + 3-Phosphohydroxypyruvate  (chloroplast)
   Genes: ATTul_0_2G17810

10. 3-Phosphoserine:2-oxoglutarate aminotransferase (reversible), EC 2.6.1.52
   Glutamate + 3-Phosphohydroxypyruvate + 0.758258 prot_G01180 -> alpha-Ketoglutarate, 2-Oxoglutarate + O-Phosphoserine  (chloroplast)
   Genes: ATTul_0_4G43180

11. 3-Phosphoserine:2-oxoglutarate aminotransferase, EC 2.6.1.52
   alpha-Ketoglutarate, 2-Oxoglutarate + O-Phosphoserine + 0.758258 prot_G01180 -> Glutamate + 3-Phosphohydroxypyruvate  (chloroplast)
   Genes: ATTul_0_4G43180

Genes: ATTul_0_1G27350, ATTul_0_1G26490, ATTul_0_3G28630, ATTul_0_4G41770, ATTul_0_2G17810, ATTul_0_4G43180